One subsystem of 242619.8 (emmamglass/PATHGENN), a genome-scale metabolic model of Porphyromonas gingivalis W83: 5 reactions and 9 genes.
The model file names no subsystems; reactions are grouped by the subsystem or pathway that their identifiers have in BiGG, VMH, KEGG or MetaCyc, so a group may be only a fragment of its pathway.
The model names genes by KEGG entries, such as pgi:PG_0692. These are probably homologs, not this organism's own genes.

- 3-Butenoyl-CoA ⇌ Crotonyl-CoA in the cytosol. Vinylacetyl-CoA delta3-delta2-isomerase (EC 5.3.3.3), encoded by pgi:PG_0692.
- NADPH + H+ + Succinyl-CoA ⇌ NADP + CoA + 4-Oxobutanoate in the cytosol. Succinate-Semialdehyde:Nadp+ Oxidoreductase (Coa-Acylating) (EC 1.2.1.76), encoded by pgi:PG_0687.
- 4-Oxobutanoate + NADH + H+ ⇌ NAD + 4-Hydroxybutanoate in the cytosol. 4-Hydroxybutanoate:NAD+ oxidoreductase (EC 1.1.1.61, 1.2.1.16), encoded by pgi:PG_0689.
- 4-Hydroxybutanoate + Acetyl-CoA ⇌ 4-Hydroxybutyryl-CoA + Acetate in the cytosol. RXN-8889 (EC 2.8.3.-), encoded by pcag:NCTC12856_01248 or pgi:PG_1956 or med:MELS_0437 or pgi:PG_0690.
- Butyryl-CoA + Acetate ⇌ Butyrate + Acetyl-CoA in the cytosol. Butanoyl-CoA:acetate CoA-transferase (EC 2.8.3.8), encoded by pgi:PG_1075 or pgi:PG_1066.

Genes: pgi:PG_1075, pgi:PG_1066, pgi:PG_0692, pcag:NCTC12856_01248, pgi:PG_1956, med:MELS_0437, pgi:PG_0690, pgi:PG_0689, pgi:PG_0687

Subsystem: Butanoate metabolism